Reactions with no subsystem in Levilactobacillus brevis (part 1 of 2)
Subsystem of Lactobacillus brevis strain D7 (Tjmoutinho/Lactobacillus), a genome-scale metabolic model of Levilactobacillus brevis. It holds 302 reactions and 228 genes.

reaction | equation | compartment | EC | gene rule | PMID
rxn00390_c: N-Acyl-L-aspartate amidohydrolase | H2O + N-Acyl-L-aspartate <=> L-Aspartate + Carboxylic acid | cytosol | 3.5.1.15 | 1580_._148_._peg_._294 | -
rxn12637_c: aminopeptidase | H2O + gly-asp-L <=> Glycine + L-Aspartate | cytosol | 3.4.13.18 | (1580_._148_._peg_._2209 or 1580_._148_._peg_._2321) or 1580_._148_._peg_._1147 | -
rxn12846_c: Gly-Phe aminopeptidase | H2O + Gly-Phe <=> Glycine + L-Phenylalanine | cytosol | 3.4.11.2 | (1580_._148_._peg_._2209 or 1580_._148_._peg_._2321) or 1580_._148_._peg_._1147 | -
rxn12641_c: aminopeptidase | H2O + L-alanylglycine <=> Glycine + L-Alanine | cytosol | 3.4.13.18 | (1580_._148_._peg_._2209 or 1580_._148_._peg_._2321) or 1580_._148_._peg_._1147 | -
rxn12847_c: Gly-Try aminopeptidase | H2O + Gly-Tyr <=> Glycine + L-Tyrosine | cytosol | 3.4.11.2 | (1580_._148_._peg_._2209 or 1580_._148_._peg_._2321) or 1580_._148_._peg_._1147 | -
rxn12646_c: aminopeptidase | H2O + Gly-Gln <=> Glycine + L-Glutamine | cytosol | 3.4.13.18 | (1580_._148_._peg_._2209 or 1580_._148_._peg_._2321) or 1580_._148_._peg_._1147 | -
rxn12844_c: Gly-Cys aminopeptidase | H2O + Gly-Cys <=> Glycine + L-Cysteine | cytosol | 3.4.11.2 | (1580_._148_._peg_._2209 or 1580_._148_._peg_._2321) or 1580_._148_._peg_._1147 | -
rxn12634_c: methionyl aminopeptidase | H2O + gly-glu-L <=> L-Glutamate + Glycine | cytosol | - | (1580_._148_._peg_._2209 or 1580_._148_._peg_._2321) or 1580_._148_._peg_._1147 | -
rxn01210_c: 10-Formyltetrahydrofolate:L-glutamate ligase (ADP-forming) | ATP + L-Glutamate + 10-Formyltetrahydrofolate => ADP + Phosphate + H+ + 10-Formyl-THF-L-glutamate | cytosol | 6.3.2.12, 6.3.2.17 | 1580_._148_._peg_._890 and 1580_._148_._peg_._890 | -
rxn12640_c: methionyl aminopeptidase | H2O + ala-L-glu-L <=> L-Glutamate + L-Alanine | cytosol | - | (1580_._148_._peg_._2209 or 1580_._148_._peg_._2321) or 1580_._148_._peg_._1147 | -
rxn02339_c: 4-Hydroxy-L-glutamate:2-oxoglutarate aminotransferase | 2-Oxoglutarate + 4-Hydroxy-L-glutamate <=> L-Glutamate + 4-Hydroxy-2-oxoglutarate | cytosol | 2.6.1.23 | 1580_._148_._peg_._1282 or 1580_._148_._peg_._2340 | -
rxn00181_c: ATP:L-glutamate 1-phosphotransferase | ATP + L-Glutamate + H+ <=> ADP + L-Glutamyl 1-phosphate | cytosol | 2.7.2.13 | 1580_._148_._peg_._762 | -
bio1: GramPositiveBiomass auto biomass | 41.2914 ATP + 0.00793966 NAD + 0.00793966 NADP + 0.00793966 CoA + 0.00793966 FAD + 0.00793966 Pyridoxal phosphate + 0.00793966 S-Adenosyl-L-methionine + 0.261005 L-Glutamate + 0.00793966 Heme + 0.00793966 Mn2+ + 0.409331 Glycine + 0.00793966 Zn2+ + 0.267561 L-Alanine + 0.0424026 GTP + 0.323695 L-Lysine + 0.148326 L-Aspartate + 0.00793966 GSH + 0.00793966 Sulfate + 0.193398 L-Arginine + 0.0261242 CTP + 0.261005 L-Glutamine + 0.216753 L-Serine + 0.00793966 TPP + 0.00793966 Cu2+ + 0.113498 L-Methionine + 0.0282247 UTP + 0.00793966 Ca2+ + 0.0544956 L-Tryptophan + 0.176189 L-Phenylalanine + 41.257 H+ + 0.11104 L-Tyrosine + 0.056954 L-Cysteine + 0.00793966 Tetrahydrofolate + 0.00793966 Cl- + 0.34746 L-Leucine + 0.0146574 dATP + 0.00793966 Putrescine + 0.0819482 L-Histidine + 0.161028 L-Proline + 0.148326 L-Asparagine + 0.00793966 Co2+ + 0.307716 L-Valine + 0.186842 L-Threonine + 0.00793966 Calomide + 0.00793966 10-Formyltetrahydrofolate + 0.00793966 K+ + 0.00793966 Riboflavin + 0.0122172 dGTP + 0.00793966 Mg + 0.00793966 Spermidine + 0.270429 L-Isoleucine + 0.00793966 5-Methyltetrahydrofolate + 0.0122172 dCTP + 0.0146574 TTP + 0.00793966 Siroheme + 0.00180606 Bactoprenyl diphosphate + 0.00793966 Fe2+ + 0.00793966 fe3 + 0.00180606 tcam + 0.00793966 ACP + 0.00793966 2-Demethylmenaquinone 8 + 0.00793966 Menaquinone 8 + 0.00858713 phosphatidylethanolamine dioctadecanoyl + 0.00858713 Phosphatidylglycerol dioctadecanoyl + 0.00793966 Ubiquinone-8 + 0.00180606 Peptidoglycan polymer (n subunits) + 0.00180606 glycerol teichoic acid (n=45), linked, unsubstituted + 0.00180606 glycerol teichoic acid (n=45), linked, D-ala substituted + 0.00180606 glycerol teichoic acid (n=45), linked, glucose substituted + 0.00858713 Diisoheptadecanoylphosphatidylethanolamine + 0.00858713 Dianteisoheptadecanoylphosphatidylethanolamine + 0.00858713 Diisoheptadecanoylphosphatidylglycerol + 0.00858713 Dianteisoheptadecanoylphosphatidylglycerol + 0.00180606 Stearoyllipoteichoic acid (n=24), linked, unsubstituted + 0.00180606 Isoheptadecanoyllipoteichoic acid (n=24), linked, unsubstituted + 0.00180606 Anteisoheptadecanoyllipoteichoic acid (n=24), linked, unsubstituted + 0.00180606 Stearoyllipoteichoic acid (n=24), linked, glucose substituted + 0.00180606 Isoheptadecanoyllipoteichoic acid (n=24), linked, glucose substituted + 0.00180606 Anteisoheptadecanoyllipoteichoic acid (n=24), linked, glucose substituted + 0.00180606 Stearoyllipoteichoic acid (n=24), linked, N-acetyl-D-glucosamine + 0.00180606 Isoheptadecanoyllipoteichoic acid (n=24), linked, N-acetyl-D-glucosamine + 0.00180606 Anteisoheptadecanoyllipoteichoic acid (n=24), linked, N-acetyl-D-glucosamine + 0.00180606 Stearoyllipoteichoic acid (n=24), linked, D-alanine substituted + 0.00180606 Isoheptadecanoyllipoteichoic acid (n=24), linked, D-alanine substituted + 0.00180606 Anteisoheptadecanoyllipoteichoic acid (n=24), linked, D-alanine substituted + 0.00858713 Stearoylcardiolipin (B. subtilis) + 0.00858713 Isoheptadecanoylcardiolipin (B. subtilis) + 0.00858713 Anteisoheptadecanoylcardiolipin (B. subtilis) + Protein biosynthesis + DNA replication + RNA transcription => 45.354 H2O + 41.257 ADP + 41.2491 Phosphate + 0.184896 PPi + 0.00793966 Dimethylbenzimidazole + 0.00793966 Cobinamide + Biomass + 0.00793966 apo-ACP + 0.00722423 Peptidoglycan polymer (n-1 subunits) | cytosol | - | - | -
rxn10195_c: Teichoic acid (glucose substituted) export | Prenol-45n teichoic acid-glucose substituted + Peptidoglycan polymer (n-1 subunits) <=> H+ + Undecaprenylphosphate + glycerol teichoic acid (n=45), linked, glucose substituted | cytosol | 3.6.3.40 | 1580_._148_._peg_._1419 and 1580_._148_._peg_._797 | -
rxn10194_c: Teichoic acid (unsubstituted) export | Prenol-45n teichoic acid + Peptidoglycan polymer (n-1 subunits) <=> H+ + Undecaprenylphosphate + glycerol teichoic acid (n=45), linked, unsubstituted | cytosol | 3.6.3.40 | 1580_._148_._peg_._1419 and 1580_._148_._peg_._797 | -
rxn10196_c: Teichoic acid (D-alanine substituted) export | Prenol-45n teichoic acid-alanine substituted + Peptidoglycan polymer (n-1 subunits) <=> H+ + Undecaprenylphosphate + glycerol teichoic acid (n=45), linked, D-ala substituted | cytosol | 3.6.3.40 | 1580_._148_._peg_._1419 and 1580_._148_._peg_._797 | -
rxn10199_c: Peptidoglycan subunit synthesis | Undecaprenyl-diphospho-N-acetylmuramoyl--N-acetylglucosamine-L-ala-D-glu-meso-2-6-diaminopimeloyl-D-ala-D-ala + Peptidoglycan polymer (n-1 subunits) <=> Bactoprenyl diphosphate + Peptidoglycan polymer (n subunits) | cytosol | - | 1580_._148_._peg_._1287 or 1580_._148_._peg_._1698 | -
rxn12644_c: methionyl aminopeptidase | H2O + ala-L-Thr-L <=> L-Alanine + L-Threonine | cytosol | - | (1580_._148_._peg_._2209 or 1580_._148_._peg_._2321) or 1580_._148_._peg_._1147 | -
rxn12639_c: aminopeptidase | H2O + Ala-Gln <=> L-Alanine + L-Glutamine | cytosol | 3.4.13.18 | (1580_._148_._peg_._2209 or 1580_._148_._peg_._2321) or 1580_._148_._peg_._1147 | -
rxn12633_c: aminopeptidase | H2O + ala-L-asp-L <=> L-Alanine + L-Aspartate | cytosol | 3.4.13.18 | (1580_._148_._peg_._2209 or 1580_._148_._peg_._2321) or 1580_._148_._peg_._1147 | -
rxn12642_c: aminopeptidase | H2O + Ala-His <=> L-Alanine + L-Histidine | cytosol | 3.4.13.18 | (1580_._148_._peg_._2209 or 1580_._148_._peg_._2321) or 1580_._148_._peg_._1147 | -
rxn12636_c: methionyl aminopeptidase | H2O + H+ + met-L-ala-L <=> L-Alanine + L-Methionine | cytosol | - | (1580_._148_._peg_._2209 or 1580_._148_._peg_._2321) or 1580_._148_._peg_._1147 | -
rxn12635_c: aminopeptidase | H2O + Gly-Met <=> Glycine + L-Methionine | cytosol | 3.4.13.18 | (1580_._148_._peg_._2209 or 1580_._148_._peg_._2321) or 1580_._148_._peg_._1147 | -
rxn12845_c: Gly-Leu aminopeptidase | H2O + Gly-Leu <=> Glycine + L-Leucine | cytosol | 3.4.11.2 | (1580_._148_._peg_._2209 or 1580_._148_._peg_._2321) or 1580_._148_._peg_._1147 | -
rxn03094_c: Glycodeoxycholate amidohydrolase | H2O + Glycodeoxycholate <=> Glycine + Deoxycholate | cytosol | 3.5.1.24 | 1580_._148_._peg_._1053 or 1580_._148_._peg_._1426 or 1580_._148_._peg_._1449 or 1580_._148_._peg_._427 | -
rxn12645_c: methionyl aminopeptidase | H2O + gly-asn-L <=> Glycine + L-Asparagine | cytosol | - | (1580_._148_._peg_._2209 or 1580_._148_._peg_._2321) or 1580_._148_._peg_._1147 | -
rxn03095_c: Taurodeoxycholate amidohydrolase | H2O + Taurodeoxycholate <=> Taurine + Deoxycholate | cytosol | 3.5.1.24 | 1580_._148_._peg_._1053 or 1580_._148_._peg_._1426 or 1580_._148_._peg_._1449 or 1580_._148_._peg_._427 | -
rxn09310_c: thiazole phosphate synthesis | ATP + L-Tyrosine + L-Cysteine + 1-deoxy-D-xylulose5-phosphate => H2O + CO2 + PPi + AMP + L-Alanine + 2 H+ + 4-Methyl-5--2-phosphoethyl-thiazole + 4-Hydroxy-benzylalcohol | cytosol | - | 1580_._148_._peg_._1644 | -
rxn06062_c: O-Acylcarnitine acylhydrolase | H2O + O-Acylcarnitine <=> Carboxylic acid + H+ + Carnitine | cytosol | 3.1.1.28 | 1580_._148_._peg_._2160 | -
rxn05824_c: Acyl-CoA hydrolase | H2O + Acyl-CoA <=> CoA + Carboxylic acid + 2 H+ | cytosol | 3.1.2.18, 3.1.2.19, 3.1.2.20 | 1580_._148_._peg_._2663 | -
rxn07056_c: rxn07056 | H2O + Amide <=> NH3 + Carboxylic acid | cytosol | 3.5.1.1, 3.5.1.12, 3.5.1.19 | 1580_._148_._peg_._2087 or 1580_._148_._peg_._2250 or 1580_._148_._peg_._2462 | -
rxn10297_c: isohexadecanoyl-lipoteichoic acid synthesis (n=24), linked, unsubstituted | 24 CDPglycerol + Diglucosyl-1,2 diisohexadecanoylglycerol <=> 24 CMP + 24 H+ + Isohexadecanoyllipoteichoic acid (n=24), linked, unsubstituted | cytosol | 2.7.8.12 | 1580_._148_._peg_._1418 or 1580_._148_._peg_._440 | -
rxn10324_c: isohexadecanoyl-lipoteichoic acid synthesis (n=24), unlinked, D-alanine substituted | 24 ATP + 24 D-Alanine + Isohexadecanoyllipoteichoic acid (n=24), linked, unsubstituted => 24 PPi + 24 AMP + 48 H+ + Isohexadecanoyllipoteichoic acid (n=24), linked, D-alanine substituted | cytosol | - | 1580_._148_._peg_._1525 | -
rxn10306_c: isohexadecanoyl-lipoteichoic acid synthesis (n=24), linked, glucose substituted | 24 UDP-glucose + Isohexadecanoyllipoteichoic acid (n=24), linked, unsubstituted <=> 24 UDP + Isohexadecanoyllipoteichoic acid (n=24), linked, glucose substituted | cytosol | 2.4.1.52 | 1580_._148_._peg_._1672 or 1580_._148_._peg_._1673 or 1580_._148_._peg_._1675 or 1580_._148_._peg_._1676 or 1580_._148_._peg_._1677 | -
rxn02632_c: (S,S)-Butane-2,3-diol:NAD+ oxidoreductase | NAD + (S,S)-2,3-Butanediol <=> NADH + H+ + (S)-Acetoin | cytosol | - | 1580_._148_._peg_._2088 | -
rxn05457_c: [Acyl-carrier-protein] acetyltransferase | CoA + Myristoyl-ACP <=> Myristoyl-CoA + ACP | cytosol | - | 1580_._148_._peg_._1198 | -
rxn05459_c: stearyl-ACP:[acyl-carrier-protein] transferase | CoA + H+ + Octodecanoyl-ACP <=> strcoa + ACP | cytosol | 2.3.1.3 | 1580_._148_._peg_._1198 | -
rxn05453_c: 13-methyl-tetra-decanoyl-ACP:[acyl-carrier-protein] transferase | CoA + 2 H+ + 13-methyl-tetra-decanoyl-ACP <=> fa3coa + ACP | cytosol | 2.3.1.0 | 1580_._148_._peg_._1198 | -
rxn05358_c: 2-methylbutanoyl-CoA:[acyl-carrier-protein] transferase | 2-Methylbutyryl-CoA + ACP <=> CoA + H+ + 2-methylbutyryl-ACP | cytosol | 2.3.1.0 | 1580_._148_._peg_._1198 | -
rxn05359_c: 4-methyl-3-oxo-hexanoyl-ACP:malonyl-[acyl-carrier-protein] C-acyltransferase (decarboxylating) | Malonyl-acyl-carrierprotein- + 2-methylbutyryl-ACP => CO2 + ACP + 4-methyl-3-oxo-hexanoyl-ACP | cytosol | 2.3.1.0 | 1580_._148_._peg_._1196 and 1580_._148_._peg_._1200 | -
rxn05408_c: 2-methylpropionyl-CoA:[acyl-carrier-protein] transferase | Isobutyryl-CoA + ACP <=> CoA + H+ + isobutyryl-ACP | cytosol | 2.3.1.0 | 1580_._148_._peg_._1198 | -
rxn05409_c: 2-methylpropionyl-ACP:malonyl-[acyl-carrier-protein] C-acyltransferase (decarboxylating) | Malonyl-acyl-carrierprotein- + isobutyryl-ACP => CO2 + ACP + 4-methyl-3-oxo-pentanoyl-ACP | cytosol | 2.3.1.0 | 1580_._148_._peg_._1196 and 1580_._148_._peg_._1200 | -
rxn05452_c: 14-methyl-hexa-decanoyl-ACP:[acyl-carrier-protein] transferase | CoA + 2 H+ + 14-methyl-hexa-decanoyl-ACP <=> fa12coa + ACP | cytosol | 2.3.1.0 | 1580_._148_._peg_._1198 | -
rxn10215_c: anteisoheptadecanoyl-1-acylglycerol-3-phosphate O-acyltransferase | fa12coa + 1-anteisoheptadecanoyl-sn-glycerol 3-phosphate => CoA + H+ + 1,2-dianteisoheptadecanoyl-sn-glycerol 3-phosphate | cytosol | 2.3.1.51 | - | -
rxn10254_c: anteisoheptadecanoyl-Diacylglycerol kinase | ATP + 1,2-Dianteisoheptadecanoyl-sn-glycerol <=> ADP + 1,2-dianteisoheptadecanoyl-sn-glycerol 3-phosphate | cytosol | 2.7.1.107 | 1580_._148_._peg_._1409 | -
rxn10221_c: anteisoheptadecanoyl-phosphatidate cytidylyltransferase | CTP + 1,2-dianteisoheptadecanoyl-sn-glycerol 3-phosphate <=> PPi + H+ + CDP-1,2-dianteisoheptadecanoylglycerol | cytosol | 2.7.7.41 | 1580_._148_._peg_._1546 | -
rxn10260_c: anteisoheptadecanoyl-CDPdiacylglycerol:sn-glycerol-3-phosphate 3-phosphatidyltransferase | Glycerol-3-phosphate + CDP-1,2-dianteisoheptadecanoylglycerol <=> CMP + Dianteisoheptadecanoylphosphatidylglycerophosphate | cytosol | 2.7.8.5 | 1580_._148_._peg_._904 | -
rxn10266_c: anteisoheptadecanoyl-Phosphatidylglycerophosphate phosphohydrolase | H2O + Dianteisoheptadecanoylphosphatidylglycerophosphate => Phosphate + H+ + Dianteisoheptadecanoylphosphatidylglycerol | cytosol | 3.1.3.27 | - | -
rxn10338_c: anteisoheptadecanoyl-cardiolipin synthase | 2 Dianteisoheptadecanoylphosphatidylglycerol => Glycerol + Anteisoheptadecanoylcardiolipin (B. subtilis) | cytosol | - | - | -
rxn08669_c: Glycerophosphodiester phosphodiesterase (Glycerophosphoglycerol) | H2O + Glycerophosphoglycerol <=> H+ + Glycerol-3-phosphate + Glycerol | cytosol | 3.1.4.46 | 1580_._148_._peg_._1136 or 1580_._148_._peg_._154 or 1580_._148_._peg_._875 | -
rxn10262_c: isopentadecanoyl-CDPdiacylglycerol:sn-glycerol-3-phosphate 3-phosphatidyltransferase | Glycerol-3-phosphate + CDP-1,2-diisopentadecanoylglycerol <=> CMP + Diisopentadecanoylphosphatidylglycerophosphate | cytosol | 2.7.8.5 | 1580_._148_._peg_._904 | -
rxn10263_c: anteisopentadecanoyl-CDPdiacylglycerol:sn-glycerol-3-phosphate 3-phosphatidyltransferase | Glycerol-3-phosphate + CDP-1,2-dianteisopentadecanoylglycerol <=> CMP + Dianteisopentadecanoylphosphatidylglycerophosphate | cytosol | 2.7.8.5 | 1580_._148_._peg_._904 | -
rxn09111_c: Phosphatidylglycerol synthase (n-C16:0) | Glycerol-3-phosphate + CDP-1,2-dihexadecanoylglycerol <=> CMP + Phosphatidylglycerophosphate dihexadecanoyl | cytosol | 2.7.8.5 | 1580_._148_._peg_._904 | -
rxn09114_c: Phosphatidylglycerol synthase (n-C18:1) | Glycerol-3-phosphate + CDP-1,2-dioctadec-11-enoylglycerol <=> CMP + Phosphatidylglycerophosphate dioctadec-11-enoyl | cytosol | 2.7.8.5 | 1580_._148_._peg_._904 | -
rxn10264_c: isohexadecanoyl-CDPdiacylglycerol:sn-glycerol-3-phosphate 3-phosphatidyltransferase | Glycerol-3-phosphate + CDP-1,2-diisohexadecanoylglycerol <=> CMP + Diisohexadecanoylphosphatidylglycerophosphate | cytosol | 2.7.8.5 | 1580_._148_._peg_._904 | -
rxn09113_c: Phosphatidylglycerol synthase (n-C18:0) | Glycerol-3-phosphate + CDP-1,2-dioctadecanoylglycerol <=> CMP + Phosphatidylglycerophosphate dioctadecanoyl | cytosol | 2.7.8.5 | 1580_._148_._peg_._904 | -
rxn09110_c: Phosphatidylglycerol synthase (n-C14:1) | Glycerol-3-phosphate + CDP-1,2-ditetradec-7-enoylglycerol <=> CMP + Phosphatidylglycerophosphate ditetradec-7-enoyl | cytosol | 2.7.8.5 | 1580_._148_._peg_._904 | -
rxn09109_c: Phosphatidylglycerol synthase (n-C14:0) | Glycerol-3-phosphate + CDP-1,2-ditetradecanoylglycerol <=> CMP + Phosphatidylglycerophosphate ditetradecanoyl | cytosol | 2.7.8.5 | 1580_._148_._peg_._904 | -
rxn10259_c: isoheptadecanoyl-CDPdiacylglycerol:sn-glycerol-3-phosphate 3-phosphatidyltransferase | Glycerol-3-phosphate + CDP-1,2-diisoheptadecanoylglycerol <=> CMP + Diisoheptadecanoylphosphatidylglycerophosphate | cytosol | 2.7.8.5 | 1580_._148_._peg_._904 | -
rxn10265_c: isoheptadecanoyl-Phosphatidylglycerophosphate phosphohydrolase | H2O + Diisoheptadecanoylphosphatidylglycerophosphate => Phosphate + H+ + Diisoheptadecanoylphosphatidylglycerol | cytosol | 3.1.3.27 | - | -
rxn10337_c: isoheptadecanoyl-cardiolipin synthase | 2 Diisoheptadecanoylphosphatidylglycerol => Glycerol + Isoheptadecanoylcardiolipin (B. subtilis) | cytosol | - | - | -
rxn10261_c: isotetradecanoyl-CDPdiacylglycerol:sn-glycerol-3-phosphate 3-phosphatidyltransferase | Glycerol-3-phosphate + CDP-1,2-diisotetradecanoylglycerol <=> CMP + Diisotetradecanoylphosphatidylglycerophosphate | cytosol | 2.7.8.5 | 1580_._148_._peg_._904 | -
rxn09108_c: Phosphatidylglycerol synthase (n-C12:0) | Glycerol-3-phosphate + CDP-1,2-didodecanoylglycerol <=> CMP + Phosphatidylglycerophosphate didodecanoyl | cytosol | 2.7.8.5 | 1580_._148_._peg_._904 | -
rxn09112_c: Phosphatidylglycerol synthase (n-C16:1) | Glycerol-3-phosphate + CDP-1,2-dihexadec-9-enoylglycerol <=> CMP + Phosphatidylglycerophosphate dihexadec-9-enoyl | cytosol | 2.7.8.5 | 1580_._148_._peg_._904 | -
rxn10205_c: isoheptadecanoyl-glycerol-3-phosphate O-acyltransferase | Glycerol-3-phosphate + fa11coa => CoA + 1-isoheptadecanoyl-sn-glycerol 3-phosphate | cytosol | 2.3.1.15 | - | -
rxn10214_c: isoheptadecanoyl-1-acylglycerol-3-phosphate O-acyltransferase | fa11coa + 1-isoheptadecanoyl-sn-glycerol 3-phosphate => CoA + H+ + 1,2-diisoheptadecanoyl-sn-glycerol 3-phosphate | cytosol | 2.3.1.51 | - | -
rxn10253_c: isoheptadecanoyl-Diacylglycerol kinase | ATP + 1,2-Diisoheptadecanoyl-sn-glycerol <=> ADP + 1,2-diisoheptadecanoyl-sn-glycerol 3-phosphate | cytosol | 2.7.1.107 | 1580_._148_._peg_._1409 | -
rxn10220_c: isoheptadecanoyl-phosphatidate cytidylyltransferase | CTP + 1,2-diisoheptadecanoyl-sn-glycerol 3-phosphate <=> PPi + H+ + CDP-1,2-diisoheptadecanoylglycerol | cytosol | 2.7.7.41 | 1580_._148_._peg_._1546 | -
rxn10226_c: isoheptadecanoyl-CDPdiacylglycerol-serine O-phosphatidyltransferase | L-Serine + CDP-1,2-diisoheptadecanoylglycerol => CMP + 2 H+ + Diisoheptadecanoylphosphatidylserine | cytosol | 2.7.8.8 | - | -
rxn10232_c: isoheptadecanoyl-phosphatidylserine decarboxylase | 2 H+ + Diisoheptadecanoylphosphatidylserine => CO2 + Diisoheptadecanoylphosphatidylethanolamine | cytosol | 4.1.1.65 | - | -
rxn08822_c: Lysophospholipase L2 (2-acylglycerophosphotidate, n-C18:0) | 2 H+ + Glycerol-3-phosphate + ocdca => H2O + 2-octadecanoyl-sn-glycerol 3-phosphate | cytosol | 3.1.1.5 | - | -
rxn09128_c: Phospholipase A1 (phosphatidate, n-C18:0) (periplasm) | H+ + ocdca + 2-octadecanoyl-sn-glycerol 3-phosphate => H2O + 1,2-dioctadecanoyl-sn-glycerol 3-phosphate | cytosol | 3.1.1.32 | - | -
rxn08311_c: CDP-diacylglycerol synthetase (n-C18:0) | CTP + 1,2-dioctadecanoyl-sn-glycerol 3-phosphate <=> PPi + H+ + CDP-1,2-dioctadecanoylglycerol | cytosol | 2.7.7.41 | 1580_._148_._peg_._1546 | -
rxn08299_c: diacylglycerol kinase (n-C18:0) | ATP + 1,2-Diacyl-sn-glycerol dioctadecanoyl <=> ADP + 1,2-dioctadecanoyl-sn-glycerol 3-phosphate | cytosol | 2.7.1.107 | 1580_._148_._peg_._1409 | -
rxn10206_c: anteisoheptadecanoyl-glycerol-3-phosphate O-acyltransferase | Glycerol-3-phosphate + fa12coa => CoA + 1-anteisoheptadecanoyl-sn-glycerol 3-phosphate | cytosol | 2.3.1.15 | - | -
rxn10227_c: anteisoheptadecanoyl-CDPdiacylglycerol-serine O-phosphatidyltransferase | L-Serine + CDP-1,2-dianteisoheptadecanoylglycerol => CMP + 2 H+ + Dianteisoheptadecanoylphosphatidylserine | cytosol | 2.7.8.8 | - | -
rxn10233_c: anteisoheptadecanoyl-phosphatidylserine decarboxylase | 2 H+ + Dianteisoheptadecanoylphosphatidylserine => CO2 + Dianteisoheptadecanoylphosphatidylethanolamine | cytosol | 4.1.1.65 | - | -
rxn05451_c: 12-methyl-tetra-decanoyl-ACP:[acyl-carrier-protein] transferase | CoA + 2 H+ + 12-methyl-tetra-decanoyl-ACP <=> fa4coa + ACP | cytosol | 2.3.1.0 | 1580_._148_._peg_._1198 | -
rxn05455_c: 12-methyl-tridecanoyl-ACP:[acyl-carrier-protein] transferase | CoA + 2 H+ + 12-methyl-tridecanoyl-ACP <=> fa1coa + ACP | cytosol | 2.3.1.0 | 1580_._148_._peg_._1198 | -
rxn05454_c: 15-methyl-hexa-decanoyl-ACP:[acyl-carrier-protein] transferase | CoA + 2 H+ + 15-methyl-hexa-decanoyl-ACP <=> fa11coa + ACP | cytosol | 2.3.1.0 | 1580_._148_._peg_._1198 | -
rxn05456_c: 14-methyl-pentadecanoyl-ACP:[acyl-carrier-protein] transferase | CoA + 2 H+ + 14-methyl-pentadecanoyl-ACP <=> fa6coa + ACP | cytosol | 2.3.1.0 | 1580_._148_._peg_._1198 | -
rxn05383_c: 3-methylbutanoyl-CoA:[acyl-carrier-protein] transferase | Isovaleryl-CoA + ACP <=> CoA + H+ + isovaleryl-ACP | cytosol | 2.3.1.0 | 1580_._148_._peg_._1198 | -
rxn05384_c: 3-methylbutanoyl-ACP:malonyl-[acyl-carrier-protein] C-acyltransferase (decarboxylating) | Malonyl-acyl-carrierprotein- + isovaleryl-ACP => CO2 + ACP + 5-methyl-3-oxo-hexanoyl-ACP | cytosol | 2.3.1.0 | 1580_._148_._peg_._1196 and 1580_._148_._peg_._1200 | -
rxn05385_c: 5-methyl-3-oxo-hexanoyl-ACP:NADP+ oxidoreductase | NADPH + H+ + 5-methyl-3-oxo-hexanoyl-ACP => NADP + 5-methyl-3-hydroxy-hexanoyl-ACP | cytosol | 1.1.1.0 | - | -
rxn05386_c: 5-methyl-3-hydroxy-hexanoyl-ACP hydro-lyase | 5-methyl-3-hydroxy-hexanoyl-ACP => H2O + 5-methyl-trans-hex-2-enoyl-ACP | cytosol | 4.2.1.0 | - | -
rxn05439_c: 5-methyl-trans-hex-2-enoyl-ACP:NAD+ oxidoreductase (A-specific) | NADH + H+ + 5-methyl-trans-hex-2-enoyl-ACP => NAD + 5-methyl-hexanoyl-ACP | cytosol | 1.3.1.0 | 1580_._148_._peg_._1206 | -
rxn05388_c: 5-methyl-hexanoyl-ACP:malonyl-[acyl-carrier-protein] C-acyltransferase (decarboxylating) | Malonyl-acyl-carrierprotein- + 5-methyl-hexanoyl-ACP => CO2 + ACP + 7-methyl-3-oxo-octanoyl-ACP | cytosol | 2.3.1.0 | 1580_._148_._peg_._1196 and 1580_._148_._peg_._1200 | -
rxn05389_c: 7-methyl-3-oxo-octanoyl-ACP:NADP+ oxidoreductase | NADPH + H+ + 7-methyl-3-oxo-octanoyl-ACP => NADP + 7-methyl-3-hydroxy-octanoyl-ACP | cytosol | 1.1.1.0 | - | -
rxn05390_c: 7-methyl-3-hydroxy-octanoyl-ACP hydro-lyase | 7-methyl-3-hydroxy-octanoyl-ACP => H2O + 7-methyl-trans-oct-2-enoyl-ACP | cytosol | 4.2.1.0 | - | -
rxn05440_c: 7-methyl-trans-oct-2-enoyl-ACP:NAD+ oxidoreductase (A-specific) | NADH + H+ + 7-methyl-trans-oct-2-enoyl-ACP => NAD + 7-methyl-octanoyl-ACP | cytosol | 1.3.1.0 | 1580_._148_._peg_._1206 | -
rxn05392_c: 7-methyl-octanoyl-ACP:malonyl-[acyl-carrier-protein] C-acyltransferase (decarboxylating) | Malonyl-acyl-carrierprotein- + 7-methyl-octanoyl-ACP => CO2 + ACP + 9-methyl-3-oxo-decanoyl-ACP | cytosol | 2.3.1.0 | 1580_._148_._peg_._1196 and 1580_._148_._peg_._1200 | -
rxn05393_c: 9-methyl-3-oxo-decanoyl-ACP:NADP+ oxidoreductase | NADPH + H+ + 9-methyl-3-oxo-decanoyl-ACP => NADP + 9-methyl-3-hydroxy-decanoyl-ACP | cytosol | 1.1.1.0 | - | -
rxn05394_c: 9-methyl-3-hydroxy-decanoyl-ACP hydro-lyase | 9-methyl-3-hydroxy-decanoyl-ACP => H2O + 9-methyl-trans-dec-2-enoyl-ACP | cytosol | 4.2.1.0 | - | -
rxn05441_c: 9-methyl-trans-dec-2-enoyl-ACP:NAD+ oxidoreductase (A-specific) | NADH + H+ + 9-methyl-trans-dec-2-enoyl-ACP => NAD + 9-methyl-decanoyl-ACP | cytosol | 1.3.1.0 | 1580_._148_._peg_._1206 | -
rxn05396_c: 9-methyl-decanoyl-ACP:malonyl-[acyl-carrier-protein] C-acyltransferase (decarboxylating) | Malonyl-acyl-carrierprotein- + 9-methyl-decanoyl-ACP => CO2 + ACP + 11-methyl-3-oxo-dodecanoyl-ACP | cytosol | 2.3.1.0 | 1580_._148_._peg_._1196 and 1580_._148_._peg_._1200 | -
rxn05397_c: 11-methyl-3-oxo-dodecanoyl-ACP:NADP+ oxidoreductase | NADPH + H+ + 11-methyl-3-oxo-dodecanoyl-ACP => NADP + 11-methyl-3-hydroxy-dodecanoyl-ACP | cytosol | 1.1.1.0 | - | -
rxn05398_c: 11-methyl-3-hydroxy-dodecanoyl-ACP hydro-lyase | 11-methyl-3-hydroxy-dodecanoyl-ACP => H2O + 11-methyl-trans-dodec-2-enoyl-ACP | cytosol | 4.2.1.0 | - | -
rxn05442_c: 11-methyl-trans-dodec-2-enoyl-ACP:NAD+ oxidoreductase (A-specific) | NADH + H+ + 11-methyl-trans-dodec-2-enoyl-ACP => NAD + 11-methyl-dodecanoyl-ACP | cytosol | 1.3.1.0 | 1580_._148_._peg_._1206 | -
rxn05400_c: 11-methyl-dodecanoyl-ACP:malonyl-[acyl-carrier-protein] C-acyltransferase (decarboxylating) | Malonyl-acyl-carrierprotein- + 11-methyl-dodecanoyl-ACP => CO2 + ACP + 13-methyl-3-oxo-tetra-decanoyl-ACP | cytosol | 2.3.1.0 | 1580_._148_._peg_._1196 and 1580_._148_._peg_._1200 | -
rxn05401_c: 13-methyl-3-oxo-tetra-decanoyl-ACP:NADP+ oxidoreductase | NADPH + H+ + 13-methyl-3-oxo-tetra-decanoyl-ACP => NADP + 13-methyl-3-hydroxy-tetra-decanoyl-ACP | cytosol | 1.1.1.0 | - | -
rxn05402_c: 13-methyl-3-hydroxy-tetra-decanoyl-ACP hydro-lyase | 13-methyl-3-hydroxy-tetra-decanoyl-ACP => H2O + 13-methyl-trans-tetra-dec-2-enoyl-ACP | cytosol | 4.2.1.0 | - | -
rxn05443_c: 13-methyl-trans-tetra-dec-2-enoyl-ACP:NAD+ oxidoreductase (A-specific) | NADH + H+ + 13-methyl-trans-tetra-dec-2-enoyl-ACP => NAD + 13-methyl-tetra-decanoyl-ACP | cytosol | 1.3.1.0 | 1580_._148_._peg_._1206 | -
rxn05404_c: 13-methyl-tetra-decanoyl-ACP:malonyl-[acyl-carrier-protein] C-acyltransferase (decarboxylating) | Malonyl-acyl-carrierprotein- + 13-methyl-tetra-decanoyl-ACP => CO2 + ACP + 15-methyl-3-oxo-hexa-decanoyl-ACP | cytosol | 2.3.1.0 | 1580_._148_._peg_._1196 and 1580_._148_._peg_._1200 | -
rxn05405_c: 15-methyl-3-oxo-hexa-decanoyl-ACP:NADP+ oxidoreductase | NADPH + H+ + 15-methyl-3-oxo-hexa-decanoyl-ACP => NADP + 15-methyl-3-hydroxy-hexa-decanoyl-ACP | cytosol | 1.1.1.0 | - | -
rxn05406_c: 15-methyl-3-hydroxy-hexa-decanoyl-ACP hydro-lyase | 15-methyl-3-hydroxy-hexa-decanoyl-ACP => H2O + 15-methyl-trans-hexa-dec-2-enoyl-ACP | cytosol | 4.2.1.0 | - | -
rxn05444_c: 15-methyl-trans-hexa-dec-2-enoyl-ACP:NAD+ oxidoreductase (A-specific) | NADH + H+ + 15-methyl-trans-hexa-dec-2-enoyl-ACP => NAD + 15-methyl-hexa-decanoyl-ACP | cytosol | 1.3.1.0 | 1580_._148_._peg_._1206 | -
rxn05360_c: 4-methyl-3-oxo-hexanoyl-ACP:NADP+ oxidoreductase | NADPH + H+ + 4-methyl-3-oxo-hexanoyl-ACP => NADP + 4-methyl-3-hydroxy-hexanoyl-ACP | cytosol | 1.1.1.0 | - | -
rxn05361_c: 4-methyl-3-hydroxy-hexanoyl-ACP hydro-lyase | 4-methyl-3-hydroxy-hexanoyl-ACP => H2O + 4-methyl-trans-hex-2-enoyl-ACP | cytosol | 4.2.1.0 | - | -
rxn05433_c: 4-methyl-trans-hex-2-enoyl-ACP:NAD+ oxidoreductase (A-specific) | NADH + H+ + 4-methyl-trans-hex-2-enoyl-ACP => NAD + 4-methyl-hexanoyl-ACP | cytosol | 1.3.1.0 | 1580_._148_._peg_._1206 | -
rxn05363_c: 4-methyl-hexanoyl-ACP:malonyl-[acyl-carrier-protein] C-acyltransferase (decarboxylating) | Malonyl-acyl-carrierprotein- + 4-methyl-hexanoyl-ACP => CO2 + ACP + 6-methyl-3-oxo-octanoyl-ACP | cytosol | 2.3.1.0 | 1580_._148_._peg_._1196 and 1580_._148_._peg_._1200 | -
rxn05364_c: 6-methyl-3-oxo-octanoyl-ACP:NADP+ oxidoreductase | NADPH + H+ + 6-methyl-3-oxo-octanoyl-ACP => NADP + 6-methyl-3-hydroxy-octanoyl-ACP | cytosol | 1.1.1.0 | - | -
rxn05365_c: 6-methyl-3-hydroxy-octanoyl-ACP hydro-lyase | 6-methyl-3-hydroxy-octanoyl-ACP => H2O + 6-methyl-trans-oct-2-enoyl-ACP | cytosol | 4.2.1.0 | - | -
rxn05434_c: 6-methyl-trans-oct-2-enoyl-ACP:NAD+ oxidoreductase (A-specific) | NADH + H+ + 6-methyl-trans-oct-2-enoyl-ACP => NAD + 6-methyl-octanoyl-ACP | cytosol | 1.3.1.0 | 1580_._148_._peg_._1206 | -
rxn05367_c: 6-methyl-octanoyl-ACP:malonyl-[acyl-carrier-protein] C-acyltransferase (decarboxylating) | Malonyl-acyl-carrierprotein- + 6-methyl-octanoyl-ACP => CO2 + ACP + 8-methyl-3-oxo-decanoyl-ACP | cytosol | 2.3.1.0 | 1580_._148_._peg_._1196 and 1580_._148_._peg_._1200 | -
rxn05368_c: 8-methyl-3-oxo-decanoyl-ACP:NADP+ oxidoreductase | NADPH + H+ + 8-methyl-3-oxo-decanoyl-ACP => NADP + 8-methyl-3-hydroxy-decanoyl-ACP | cytosol | 1.1.1.0 | - | -
rxn05369_c: 8-methyl-3-hydroxy-decanoyl-ACP hydro-lyase | 8-methyl-3-hydroxy-decanoyl-ACP => H2O + 8-methyl-trans-dec-2-enoyl-ACP | cytosol | 4.2.1.0 | - | -
rxn05435_c: 8-methyl-trans-dec-2-enoyl-ACP:NAD+ oxidoreductase (A-specific) | NADH + H+ + 8-methyl-trans-dec-2-enoyl-ACP => NAD + 8-methyl-decanoyl-ACP | cytosol | 1.3.1.0 | 1580_._148_._peg_._1206 | -
rxn05371_c: 8-methyl-decanoyl-ACP:malonyl-[acyl-carrier-protein] C-acyltransferase (decarboxylating) | Malonyl-acyl-carrierprotein- + 8-methyl-decanoyl-ACP => CO2 + ACP + 10-methyl-3-oxo-dodecanoyl-ACP | cytosol | 2.3.1.0 | 1580_._148_._peg_._1196 and 1580_._148_._peg_._1200 | -
rxn05372_c: 10-methyl-3-oxo-dodecanoyl-ACP:NADP+ oxidoreductase | NADPH + H+ + 10-methyl-3-oxo-dodecanoyl-ACP => NADP + 10-methyl-3-hydroxy-dodecanoyl-ACP | cytosol | 1.1.1.0 | - | -
rxn05373_c: 10-methyl-3-hydroxy-dodecanoyl-ACP hydro-lyase | 10-methyl-3-hydroxy-dodecanoyl-ACP => H2O + 10-methyl-trans-dodec-2-enoyl-ACP | cytosol | 4.2.1.0 | - | -
rxn05436_c: 10-methyl-trans-dodec-2-enoyl-ACP:NAD+ oxidoreductase (A-specific) | NADH + H+ + 10-methyl-trans-dodec-2-enoyl-ACP => NAD + 10-methyl-dodecanoyl-ACP | cytosol | 1.3.1.0 | 1580_._148_._peg_._1206 | -
rxn05375_c: 10-methyl-dodecanoyl-ACP:malonyl-[acyl-carrier-protein] C-acyltransferase (decarboxylating) | Malonyl-acyl-carrierprotein- + 10-methyl-dodecanoyl-ACP => CO2 + ACP + 12-methyl-3-oxo-tetra-decanoyl-ACP | cytosol | 2.3.1.0 | 1580_._148_._peg_._1196 and 1580_._148_._peg_._1200 | -
rxn05376_c: 12-methyl-3-oxo-tetra-decanoyl-ACP:NADP+ oxidoreductase | NADPH + H+ + 12-methyl-3-oxo-tetra-decanoyl-ACP => NADP + 12-methyl-3-hydroxy-tetra-decanoyl-ACP | cytosol | 1.1.1.0 | - | -
rxn05377_c: 12-methyl-3-hydroxy-tetra-decanoyl-ACP hydro-lyase | 12-methyl-3-hydroxy-tetra-decanoyl-ACP => H2O + 12-methyl-trans-tetra-dec-2-enoyl-ACP | cytosol | 4.2.1.0 | - | -
rxn05437_c: 12-methyl-trans-tetra-dec-2-enoyl-ACP:NAD+ oxidoreductase (A-specific) | NADH + H+ + 12-methyl-trans-tetra-dec-2-enoyl-ACP => NAD + 12-methyl-tetra-decanoyl-ACP | cytosol | 1.3.1.0 | 1580_._148_._peg_._1206 | -
rxn05379_c: 12-methyl-tetra-decanoyl-ACP:malonyl-[acyl-carrier-protein] C-acyltransferase (decarboxylating) | Malonyl-acyl-carrierprotein- + 12-methyl-tetra-decanoyl-ACP => CO2 + ACP + 14-methyl-3-oxo-hexa-decanoyl-ACP | cytosol | 2.3.1.0 | 1580_._148_._peg_._1196 and 1580_._148_._peg_._1200 | -
rxn05380_c: 14-methyl-3-oxo-hexa-decanoyl-ACP:NADP+ oxidoreductase | NADPH + H+ + 14-methyl-3-oxo-hexa-decanoyl-ACP => NADP + 14-methyl-3-hydroxy-hexa-decanoyl-ACP | cytosol | 1.1.1.0 | - | -
rxn05381_c: 14-methyl-3-hydroxy-hexa-decanoyl-ACP hydro-lyase | 14-methyl-3-hydroxy-hexa-decanoyl-ACP => H2O + 14-methyl-trans-hexa-dec-2-enoyl-ACP | cytosol | 4.2.1.0 | - | -
rxn05438_c: 14-methyl-trans-hexa-dec-2-enoyl-ACP:NAD+ oxidoreductase (A-specific) | NADH + H+ + 14-methyl-trans-hexa-dec-2-enoyl-ACP => NAD + 14-methyl-hexa-decanoyl-ACP | cytosol | 1.3.1.0 | 1580_._148_._peg_._1206 | -
rxn13783_c: DNA replication | => DNA replication | cytosol | - | (1580_._148_._peg_._10 or 1580_._148_._peg_._1765) and 1580_._148_._peg_._1 and 1580_._148_._peg_._1091 and 1580_._148_._peg_._1164 and 1580_._148_._peg_._1179 and 1580_._148_._peg_._1349 and 1580_._148_._peg_._1350 and 1580_._148_._peg_._1356 and 1580_._148_._peg_._1379 and 1580_._148_._peg_._1389 and 1580_._148_._peg_._1390 and 1580_._148_._peg_._1396 and 1580_._148_._peg_._1599 and 1580_._148_._peg_._1894 and 1580_._148_._peg_._3 and 1580_._148_._peg_._7 and 1580_._148_._peg_._703 and 1580_._148_._peg_._709 and 1580_._148_._peg_._8 | -
rxn03046_c: ATP:guanidinoethyyl-methyl-phosphate phosphotransferase | ATP + Guanidinoethyl methyl phosphate <=> ADP + H+ + N'-Phosphoguanidinoethyl methyl phosphate | cytosol | 2.7.3.7 | 1580_._148_._peg_._806 | -
rxn02898_c: O-Succinylbenzoyl-CoA 1,4-dihydroxy-2-naphthoate-lyase | Succinylbenzoyl-CoA => CoA + 1-4-Dihydroxy-2-naphthoate | cytosol | 4.1.3.36 | 1580_._148_._peg_._91 | -
rxn00771_c: ATP:D-ribose-5-phosphate 1-phosphotransferase | ATP + H+ + ribose-5-phosphate <=> ADP + Ribose 1,5-bisphosphate | cytosol | 2.7.1.18 | 1580_._148_._peg_._851 | -
rxn03463_c: rxn03463 | CMP-N-acetylneuraminate + GT1a <=> CMP + H+ + GQ1 | cytosol | 2.4.99.8 | 1580_._148_._peg_._1154 | -
rxn03465_c: Acylneuraminyl hydrolase | Neu5Ac + GT1b <=> H2O + GQ1 | cytosol | 3.2.1.18 | 1580_._148_._peg_._2249 or 1580_._148_._peg_._289 | -
rxn00816_c: Lactose galactohydrolase | H2O + LACT <=> D-Glucose + Galactose | cytosol | 3.2.1.108, 3.2.1.23 | 1580_._148_._peg_._2615 or 1580_._148_._peg_._291 or 1580_._148_._peg_._2614 or 1580_._148_._peg_._291 | -
rxn08934_c: Maltodextrin glucosidase (maltopentaose) | H2O + Maltopentaose <=> D-Glucose + Maltotetraose | cytosol | - | 1580_._148_._peg_._2517 | -
rxn00013_c: D-Glucose-1-phosphate:D-glucose-1-phosphate 6-phosphotransferase | 2 H+ + 2 Glucose-1-phosphate <=> D-Glucose + D-glucose-1,6-biphosphate | cytosol | 2.7.1.41 | 1580_._148_._peg_._166 or 1580_._148_._peg_._388 or 1580_._148_._peg_._509 | -
rxn08935_c: Maltodextrin glucosidase (maltohexaose) | H2O + Maltohexaose <=> D-Glucose + Maltopentaose | cytosol | - | 1580_._148_._peg_._2517 | -
rxn08933_c: Maltodextrin glucosidase (maltotetraose) | H2O + Maltotetraose <=> D-Glucose + Amylotriose | cytosol | - | 1580_._148_._peg_._2517 | -
rxn00223_c: D-glucose aldose-ketose-isomerase | D-Glucose <=> D-Fructose | cytosol | 5.3.1.5 | 1580_._148_._peg_._225 or 1580_._148_._peg_._832 | -
rxn00547_c: ATP:D-fructose 6-phosphotransferase | ATP + D-Fructose <=> ADP + H+ + D-fructose-6-phosphate | cytosol | 2.7.1.1, 2.7.1.4 | 1580_._148_._peg_._2499 | -
rxn00557_c: ITP:D-fructose-6-phosphate 1-phosphotransferase | ITP + D-fructose-6-phosphate <=> H+ + IDP + D-fructose-1,6-bisphosphate | cytosol | 2.7.1.11 | 1580_._148_._peg_._1800 or 1580_._148_._peg_._1985 | -
rxn00556_c: UTP:D-fructose-6-phosphate 1-phosphotransferase | UTP + D-fructose-6-phosphate <=> UDP + H+ + D-fructose-1,6-bisphosphate | cytosol | 2.7.1.11 | 1580_._148_._peg_._1800 or 1580_._148_._peg_._1985 | -
rxn04043_c: ADP:D-fructose-6-phosphate 1-phosphotransferase | ADP + D-fructose-6-phosphate <=> AMP + 2 H+ + D-fructose-1,6-bisphosphate | cytosol | 2.7.1.146 | 1580_._148_._peg_._1627 or 1580_._148_._peg_._2577 | -
rxn00554_c: CTP:D-fructose-6-phosphate 1-phosphotransferase | CTP + D-fructose-6-phosphate <=> H+ + CDP + D-fructose-1,6-bisphosphate | cytosol | 2.7.1.11 | 1580_._148_._peg_._1800 or 1580_._148_._peg_._1985 | -
rxn00559_c: D-mannose-6-phosphate aldose-ketose-isomerase | D-mannose-6-phosphate <=> D-fructose-6-phosphate | cytosol | 5.3.1.8 | 1580_._148_._peg_._1937 | -
rxn00558_c: D-glucose-6-phosphate aldose-ketose-isomerase | D-glucose-6-phosphate <=> D-fructose-6-phosphate | cytosol | 5.3.1.9 | 1580_._148_._peg_._832 | -
rxn00550_c: beta-D-fructose-2,6-bisphosphate 2-phosphohydrolase | H2O + D-Fructose 2,6-bisphosphate <=> Phosphate + 2 H+ + D-fructose-6-phosphate | cytosol | 3.1.3.46 | 1580_._148_._peg_._57 | -
rxn08936_c: Maltodextrin glucosidase (maltoheptaose) | H2O + Maltoheptaose <=> D-Glucose + Maltohexaose | cytosol | - | 1580_._148_._peg_._2517 | -
rxn09978_c: beta-glucosidase (methyl-alpha-D-glucoside) | H2O + alpha-Methyl-D-glucoside <=> D-Glucose + Methanol | cytosol | 3.2.1.21 | 1580_._148_._peg_._2249 or 1580_._148_._peg_._289 | -
rxn09979_c: beta-glucosidase | H2O + beta-Methylglucoside <=> D-Glucose + Methanol | cytosol | 3.2.1.21 | 1580_._148_._peg_._2249 or 1580_._148_._peg_._289 | -
rxn03462_c: Gal-beta1->3GalNAc-beta1->4Gal-beta1->4Glc-beta1->1'Cer galactohydrolase | H2O + GA1 <=> Galactose + GA2 | cytosol | 3.2.1.23 | 1580_._148_._peg_._291 | -